A KEGG organism pathway
Organism: Geobacter sulfurreducens KN400 (Prokaryotes > Bacteria > Thermodesulfobacteriota > Geobacter)
Genes are placed on KEGG's reference pathway by orthology. The organism may not use every step.

Interactions and regulation (reference wiring, genes placed by orthology)
Sulfate/Thiosulfate is linked to the complex of cysA + cysW + cysU (relation type not given).
Orthophosphate is linked to the complex of pstB + pstA + pstC + pstS (relation type not given).
Tungstate is linked to the complex of tupC + tupB + tupA (relation type not given).
Lipopolysaccharide is linked to the complex of xapH + xapG (relation type not given).
Lipo-oligosaccharide is linked to KN400_3400 [nodJ] (relation type not given).
Molybdate is linked to the complex of modC + modB + modA (relation type not given).
Lipoprotein is linked to the complex of lolD + lolE (relation type not given).
Lipopolysaccharide is linked to the complex of lptB + lptG + lptF (relation type not given).
L-Valine/L-Leucine/L-Isoleucine is linked to the complex of livF/KN400_2031 [livF]/KN400_3336 [livF] + livG/KN400_2030 [livG]/KN400_3337 [livG] + livM/KN400_2029 [livM]/KN400_3338 [livM] + livH/KN400_2028 [livH]/KN400_3339 [livH] + livK-1 group (livK-1, livK-2, KN400_2027 [livK], KN400_2331 [livK], KN400_3346 [livK]) (relation type not given).
Phospholipid is linked to the complex of KN400_0796 [mlaF] group (KN400_0796 [mlaF], KN400_0911 [mlaF], KN400_1200 [mlaF], KN400_2635 [mlaF]) + KN400_0797 [mlaE] group (KN400_0797 [mlaE], KN400_0910 [mlaE], KN400_1926 [mlaE], KN400_2636 [mlaE]) + KN400_0793 [mlaC] + KN400_0795 [mlaD] group (KN400_0795 [mlaD], KN400_0912 [mlaD], KN400_1925 [mlaD], KN400_2634 [mlaD]) (relation type not given).
Zinc cation is linked to the complex of KN400_2927 [znuC] + KN400_2926 [znuB] + acdA (relation type not given).
Cobalt ion is linked to the complex of nikQ/cbiQ + nikMN/cbiMN + nikO/cbiO (relation type not given).
Nickel is linked to the complex of nikQ/cbiQ + nikMN/cbiMN + nikO/cbiO (relation type not given).

Genes
cysP (KN400_1319): sulfate ABC transporter, periplasmic sulfate-binding protein [K23163]
cysU (KN400_1320): sulfate ABC transporter, membrane protein CysU [K02046]
cysW (KN400_1321): sulfate ABC transporter, membrane protein CysW [K02047]
cysA (KN400_1322): sulfate ABC transporter, ATP-binding protein [K02045; EC 7.3.2.3]
tupA (KN400_2646): tungstate ABC transporter, periplasmic tungstate-binding protein [K05772]
tupB (KN400_2647): tungstate ABC transporter, membrane protein [K05773]
tupC (KN400_2648): tungstate ABC transporter, ATP-binding protein [K06857; EC 7.3.2.6]
modA (KN400_2906): molybdate ABC transporter, periplasmic molybdate-binding protein [K02020]
modB (KN400_2905): molybdate ABC transporter, membrane protein [K02018]
modC (KN400_2904): molybdate ABC transporter, ATP-binding protein [K02017; EC 7.3.2.5]
KN400_0793: organic solvent tolerance ABC transporter, periplasmic substrate-binding protein [K07323]
KN400_0795: ABC transporter, periplasmic substrate-binding protein, MCE family [K02067]
KN400_0912: ABC transporter, periplasmic substrate-binding protein, MCE domain-containing [K02067]
KN400_1925: ABC transporter, periplasmic substrate-binding protein, MCE domain-containing [K02067]
KN400_2634: ABC transporter, periplasmic substrate-binding protein, MCE family [K02067]
KN400_0797: ABC transporter, membrane protein of unknown function DUF140 [K02066]
KN400_0910: transporter membrane protein of unknown function DUF140 [K02066]
KN400_1926: ABC transporter, membrane protein of unknown function DUF140 [K02066]
KN400_2636: ABC transporter, membrane protein of unknown function DUF140 [K02066]
KN400_0796: organic solvent tolerance ABC transporter, ATP-binding protein [K02065]
KN400_0911: ABC transporter, ATP-binding protein [K02065]
KN400_1200: ABC transporter, ATP-binding protein [K02065]
KN400_2635: ABC transporter, ATP-binding protein [K02065]
pstS (KN400_1075): phosphate ABC transporter, periplasmic phosphate-binding protein [K02040]
pstC (KN400_1074): phosphate ABC transporter, membrane protein PstC [K02037]
pstA (KN400_1073): phosphate ABC transporter, membrane protein PstA [K02038]
pstB (KN400_1072): phosphate ABC transporter, ATP-binding protein [K02036; EC 7.3.2.1]
livK-1 (KN400_1759): branched-chain amino acid ABC transporter, periplasmic amino acid-binding protein, putative [K01999]
livK-2 (KN400_1760): branched-chain amino acid ABC transporter, periplasmic amino acid-binding protein, putative [K01999]
KN400_2027: branched-chain amino acid ABC transporter, periplasmic amino acid-binding protein, putative [K01999]
KN400_2331: ABC transporter, periplasmic substrate-binding lipoprotein, putative [K01999]
KN400_3346: branched-chain amino acid ABC transporter, periplasmic amino acid-binding lipoprotein, putative [K01999]
livH (KN400_1758): branched-chain amino acid ABC transporter, membrane protein [K01997]
KN400_2028: branched-chain amino acid ABC transporter, membrane protein [K01997]
KN400_3339: branched-chain amino acid ABC transporter, membrane protein [K01997]
livM (KN400_1757): branched-chain amino acid ABC transporter, membrane protein [K01998]
KN400_2029: branched-chain amino acid ABC transporter, membrane protein [K01998]
KN400_3338: branched-chain amino acid ABC transporter, membrane protein [K01998]
livG (KN400_1756): branched-chain amino acid ABC transporter, ATP-binding protein [K01995]
KN400_2030: branched-chain amino acid ABC transporter, ATP-binding protein [K01995]
KN400_3337: branched-chain amino acid ABC transporter, ATP-binding protein [K01995]
livF (KN400_1755): branched-chain amino acid ABC transporter, ATP-binding protein [K01996]
KN400_2031: branched-chain amino acid ABC transporter, ATP-binding protein [K01996]
KN400_3336: branched-chain amino acid ABC transporter, ATP-binding protein [K01996]
acdA (KN400_2928): periplasmic divalent manganese/zinc-binding lipoprotein [K09815]
KN400_2926: divalent manganese/zinc ABC transporter, membrane protein [K09816]
KN400_2927: divalent manganese/zinc ABC transporter, ATP-binding protein [K09817; EC 7.2.2.20]
nikMN (KN400_1253): nickel ABC transporter, membrane protein NikMN [K02007]
cbiMN (KN400_2947): cobalt ABC transporter, membrane protein CbiMN [K02007]
nikQ (KN400_1254): nickel ABC transporter, membrane protein NikQ [K02008]
cbiQ (KN400_2945): cobalt ABC transporter, membrane protein CbiQ [K02008]
nikO (KN400_1255): nickel ABC transporter, ATP-binding protein [K02006]
cbiO (KN400_2944): cobalt ABC transporter, ATP-binding protein [K02006]
xapG (KN400_1530): ABC transporter, membrane protein, ABC-2 family [K09690]
xapH (KN400_1531): ABC transporter, ATP-binding protein [K09691; EC 7.5.2.14]
KN400_3400: ABC transporter, membrane protein, ABC-2 family [K09694]
lolE (KN400_2216): lipoprotein release ABC transporter, membrane protein [K09808]
lolD (KN400_2215): lipoprotein release ABC transporter, ATP-binding protein [K09810; EC 7.6.2.-]
lptF (KN400_1948): lipopolysaccharide ABC transporter, membrane protein LptF [K07091]
lptG (KN400_1949): lipopolysaccharide ABC transporter, membrane protein LptG [K11720]
lptB (KN400_1914): lipopolysaccharide ABC transporter, ATP-binding protein [K06861; EC 7.5.2.5]
ftsX (KN400_1797): cell division ABC transporter, membrane protein FtsX, putative [K09811]
ftsE (KN400_1798): cell division ATP-binding protein FtsE [K09812]
msbA (KN400_2206): phospholipid/lipopolysaccharide-flipping ABC transporter MsbA [K11085; EC 7.5.2.6]
KN400_0069: ABC transporter, ATP-binding/membrane protein [K18889]
KN400_0076: ABC transporter, ATP-binding/membrane protein [K18890]
KN400_0248: ABC transporter, ATP-binding/membrane protein [K12541]
cydC (KN400_1190): thiol reductant ABC exporter, ATP-binding protein CydC [K16012]
cydD (KN400_1189): thiol reductant ABC exporter, ATP-binding protein CydD [K16013]

The pathway described above: ABC transporters - Geobacter sulfurreducens KN400
KEGG pathway gsk02010
Class: Environmental Information Processing > Membrane transport
